Glycine, serine, alanine, and threonine metabolism in Staphylococcus aureus M1119
Subsystem of AGORA2 Staphylococcus aureus M1119, a genome-scale metabolic model of Staphylococcus aureus M1119, version 2.01. It holds 22 reactions and 23 genes.

1. aspartate kinase, irreversible (ASPKi)
   L-aspartate + ATP -> 4-Phospho-L-aspartate + ADP  (cytosol)
   Genes: 1158470.3.1783.peg or 1158470.3.1847.peg

2. aspartate-semialdehyde dehydrogenase (ASAD), EC 1.2.1.11
   L-Aspartate 4-semialdehyde + NADP+ + phosphate <-> 4-Phospho-L-aspartate + H+ + NADPH  (cytosol)
   Genes: 1158470.3.1848_2.peg

3. choline dehydrogenase (CHOLD), EC 1.1.1.-, 1.1.1.1
   Choline + NAD+ -> betaine aldehyde + H+ + NADH  (cytosol)
   Genes: U5U_RS06115

4. betaine-aldehyde dehydrogenase (BETALDHx), EC 1.2.1.8
   betaine aldehyde + H2O + NAD+ -> glycine betaine + 2 H+ + NADH  (cytosol)
   Genes: U5U_RS06120

5. betaine-aldehyde dehydrogenase (BETALDHy), EC 1.2.1.8
   betaine aldehyde + H2O + NADP+ -> glycine betaine + 2 H+ + NADPH  (cytosol)
   Genes: U5U_RS06120

6. glycerate dehydrogenase (GLYD), EC 1.1.1.29
   H+ + 3-hydroxypyruvate + NADH <-> D-glycerate + NAD+  (cytosol)
   Genes: U5U_RS04610 or U5U_RS11540

7. Glycerate dehydrogenase (NADP) (GLYDy), EC 1.1.1.79, 1.1.1.81
   H+ + 3-hydroxypyruvate + NADPH <-> D-glycerate + NADP+  (cytosol)
   Genes: U5U_RS04610 or U5U_RS11540

8. homoserine dehydrogenase (NADH) (HSDx), EC 1.1.1.3
   L-homoserine + NAD+ <-> L-Aspartate 4-semialdehyde + H+ + NADH  (cytosol)
   Genes: 1158470.3.1784.peg

9. homoserine dehydrogenase (NADPH) (HSDy), EC 1.1.1.3
   L-homoserine + NADP+ <-> L-Aspartate 4-semialdehyde + H+ + NADPH  (cytosol)
   Genes: 1158470.3.1784.peg

10. homoserine kinase (HSK), EC 2.7.1.39
   ATP + L-homoserine -> ADP + H+ + O-phosphonato-L-homoserine(2-)  (cytosol)
   Genes: 1158470.3.1786_6.peg

11. Threonine Synthase (THRS), EC 4.2.3.1
   H2O + O-phosphonato-L-homoserine(2-) -> phosphate + L-threonine  (cytosol)
   Genes: 1158470.3.1785.peg

12. Threonine aldolase (THRAi)
   L-threonine -> Acetaldehyde + Glycine  (cytosol)
   Genes: 1158470.3.1772.peg

13. glycine-cleavage complex (GCCa), EC 1.4.4.2
   Glycine + H+ + Lipoylprotein -> S-Aminomethyldihydrolipoylprotein + CO2  (cytosol)
   Genes: U5U_RS14890 or U5U_RS14895

14. glycine cleavage complex (GCCb), EC 2.1.2.10
   S-Aminomethyldihydrolipoylprotein + 5,6,7,8-Tetrahydrofolate -> Dihydrolipolprotein + 5,10-Methylenetetrahydrofolate + Ammonium  (cytosol)
   Genes: U5U_RS14900 and U5U_RS11045

15. glycine-cleavage complex (GCCc), EC 1.8.1.4
   Dihydrolipolprotein + NAD+ -> H+ + Lipoylprotein + NADH  (cytosol)
   Genes: (unknown gene and U5U_RS11045) or (U5U_RS14895 and U5U_RS11045 and U5U_RS14890)

16. Glycine Hydroxymethyltransferase, Reversible (GHMT2r), EC 2.1.2.1
   L-serine + 5,6,7,8-Tetrahydrofolate <-> Glycine + H2O + 5,10-Methylenetetrahydrofolate  (cytosol)
   Genes: 1158470.3.2611.peg

17. glycine C-acetyltransferase irreversible (GLYATi)
   Acetyl-CoA + Glycine -> L-2-amino-3-oxobutanoic acid + CoA  (cytosol)
   Genes: 1158470.3.1019_4.peg

18. L-threonine dehydrogenase (THRD), EC 1.1.1.103
   NAD+ + L-threonine -> L-2-amino-3-oxobutanoic acid + H+ + NADH  (cytosol)
   Genes: 1158470.3.1022.peg

19. L-Threonine Deaminase (THRD_L), EC 4.3.1.19
   L-threonine -> 2-Oxobutanoate + Ammonium  (cytosol)
   Genes: 1158470.3.1891_2.peg or 1158470.3.2559_3.peg

20. 3-Phospho-D-glycerateNAD+ 2-oxidoreductase (PGCDr), EC 1.1.1.95
   3-Phospho-D-glycerate + NAD+ <-> 3-phosphonatooxypyruvate(3-) + H+ + NADH  (cytosol)
   Genes: U5U_RS15765

21. Phosphoserine Transaminase (PSERT), EC 2.6.1.52
   3-phosphonatooxypyruvate(3-) + L-glutamate -> 2-Oxoglutarate + O-Phospho-L-serine  (cytosol)
   Genes: 1158470.3.2237_3.peg

22. Phosphoserine Phosphatase (L-Serine) (PSP_L), EC 3.1.3.3
   H2O + O-Phospho-L-serine -> phosphate + L-serine  (cytosol)
   Genes: 1158470.3.2239_4.peg

Genes: 1158470.3.1848_2.peg, 1158470.3.1783.peg, 1158470.3.1847.peg, U5U_RS06120, U5U_RS06115, U5U_RS14890, U5U_RS14895, U5U_RS14900, U5U_RS11045, 1158470.3.2611.peg, 1158470.3.1019_4.peg, U5U_RS04610, U5U_RS11540, 1158470.3.1784.peg, 1158470.3.1786_6.peg, U5U_RS15765, 1158470.3.2237_3.peg, 1158470.3.2239_4.peg, 1158470.3.1772.peg, 1158470.3.1022.peg, 1158470.3.1891_2.peg, 1158470.3.2559_3.peg, 1158470.3.1785.peg